Cardiolipin Biosynthesis CL(i-15:0/17:0/18:0/i-24:0) (SMP0237627)

Organism: Homo sapiens
Category: Metabolite Pathway / Metabolic

Reactions among these elements
1. Dihydroxyacetone phosphate + NADH => Glycerol 3-phosphate + NAD; catalysed by Glycerol-3-phosphate dehydrogenase [NAD(+)], cytoplasmic (GPD1)
2. Isopentadecanoyl-CoA + Glycerol 3-phosphate => Coenzyme A + LysoPA(i-15:0/0:0); catalysed by Glycerol-3-phosphate acyltransferase

Proteins
Glycerol-3-phosphate dehydrogenase [NAD(+)], cytoplasmic (GPD1, P21695); 1-Acyl-sn-glycerol-3-phosphate acyltransferase epsilon (AGPAT5, Q9NUQ2); Phosphatidate cytidylyltransferase 2 (CDS2, O95674); CDP-diacylglycerol--glycerol-3-phosphate 3-phosphatidyltransferase, mitochondrial (PGS1, Q32NB8); Phosphatidylglycerophosphatase and protein-tyrosine phosphatase 1 (PTPMT1, Q8WUK0); Cardiolipin synthase (CRLS1, Q9UJA2); Glycerol-3-phosphate acyltransferase

Genes in the diagram
GPAM

Metabolites
Coenzyme A; Cytidine monophosphate; Cytidine triphosphate; Dihydroxyacetone phosphate; Glycerol 3-phosphate; Heptadecanoyl-CoA; Hydrogen Ion; Isopentadecanoyl-CoA; LysoPA(i-15:0/0:0); NAD; NADH; PG(16:0/16:0); Phosphate; Pyrophosphate; Water

Description
Cardiolipin (CL) is an important component of the inner mitochondrial membrane where it constitutes about 20% of the total lipid composition. It is essential for the optimal function of numerous enzymes that are involved in mitochondrial energy metabolism (Wikipedia). Cardiolipin biosynthesis occurs mainly in the mitochondria, but there also exists an alternative synthesis route for CDP-diacylglycerol that takes place in the endoplasmic reticulum. This second route may supplement this pathway. All membrane-localized enzymes are coloured dark green in the image. First, dihydroxyacetone phosphate (or glycerone phosphate) from glycolysis is used by the cytosolic enzyme glycerol-3-phosphate dehydrogenase [NAD(+)] to synthesize sn-glycerol 3-phosphate. Second, the mitochondrial outer membrane enzyme glycerol-3-phosphate acyltransferase esterifies an acyl-group to the sn-1 position of sn-glycerol 3-phosphate to form 1-acyl-sn-glycerol 3-phosphate (lysophosphatidic acid or LPA). Third, the enzyme 1-acyl-sn-glycerol-3-phosphate acyltransferase converts LPA into phosphatidic acid (PA or 1,2-diacyl-sn-glycerol 3-phosphate) by esterifying an acyl-group to the sn-2 position of the glycerol backbone. PA is then transferred to the inner mitochondrial membrane to continue cardiolipin synthesis. Fourth, magnesium-dependent phosphatidate cytidylyltransferase catalyzes the conversion of PA into CDP-diacylglycerol. Fifth, CDP-diacylglycerol--glycerol-3-phosphate 3-phosphatidyltransferase synthesizes phosphatidylglycerophosphate (PGP). Sixth, phosphatidylglycerophosphatase and protein-tyrosine phosphatase dephosphorylates PGP to form phosphatidylglycerol (PG). Last, cardiolipin synthase catalyzes the synthesis of cardiolipin by transferring a phosphatidyl group from a second CDP-diacylglycerol to PG. It requires a divalent metal cation cofactor.

References
PMID 16678169, PMID 21173190, PMID 22409430, PMID 16460752, PMID 24549054, PMID 7772607, PMID 14702039, PMID 17974005